Lactobacillus plantarum strain P31 (Tjmoutinho/Lactobacillus): Nicotinate and nicotinamide metabolism
Organism: Lactiplantibacillus plantarum
8 reactions and 9 genes.
The model file names no subsystems; reactions are grouped by the subsystem or pathway that their identifiers have in BiGG, VMH, KEGG or MetaCyc, so a group may be only a fragment of its pathway.

1. Nicotinamide amidohydrolase, EC 3.5.1.19, 3.5.1.4
   H2O + Nicotinamide => NH3 + Niacin  (cytosol)
   Genes: 1590_._328_._peg_._1825

2. Nicotinate D-ribonucleotide:diphosphate phosphoribosyltransferase, EC 2.4.2.11
   PPi + Nicotinate ribonucleotide <=> PRPP + Niacin  (cytosol)
   Genes: 1590_._328_._peg_._2745 or 1590_._328_._peg_._2906

3. Nicotinate-nucleotide:pyrophosphate phosphoribosyltransferase (carboxylating), EC 2.4.2.19
   H+ + PRPP + Quinolinate => CO2 + PPi + Nicotinate ribonucleotide  (cytosol)
   Genes: 1590_._328_._peg_._1418

4. ATP:nicotinamide-nucleotide adenylyltransferase, EC 2.7.7.1, 2.7.7.18
   ATP + Nicotinate ribonucleotide <=> PPi + Deamido-NAD  (cytosol)
   Genes: 1590_._328_._peg_._527 or 1590_._328_._peg_._527

5. deamido-NAD+:ammonia ligase (AMP-forming), EC 6.3.1.5, 6.3.5.1
   ATP + NH3 + Deamido-NAD => NAD + PPi + AMP + 2 H+  (cytosol)
   Genes: 1590_._328_._peg_._2905

6. ATP:N-ribosylnicotinamide 5'-phosphotransferase, EC 2.7.1.22
   ATP + N-Ribosylnicotinamide <=> ADP + H+ + Nicotinamide ribonucleotide  (cytosol)
   Genes: 1590_._328_._peg_._1762 or 1590_._328_._peg_._885

7. ATP:nicotinamide-nucleotide adenylyltransferase, EC 2.7.7.1, 2.7.7.18
   ATP + Nicotinamide ribonucleotide <=> NAD + PPi  (cytosol)
   Genes: 1590_._328_._peg_._527

8. ATP:NAD+ 2'-phosphotransferase, EC 2.7.1.23
   ATP + NAD <=> NADP + ADP + H+  (cytosol)
   Genes: 1590_._328_._peg_._3113